Pathway: Glycerolipid metabolism - Mesorhizobium sp. AR10
KEGG pathway mesu00561
Organism: Mesorhizobium sp. AR10 (Prokaryotes > Bacteria > Alphaproteobacteria > Mesorhizobium)
Genes are placed on KEGG's reference pathway by orthology. The organism may not use every step.
Only part of this genome's gene assignments is listed here.
Class: Metabolism > Lipid metabolism

Reactions:
Glycerol => sn-Glycerol 3-phosphate. ATP + Glycerol <=> ADP + sn-Glycerol 3-phosphate (R00847, EC 2.7.1.30). Catalysed by glycerol kinase: glpK (LHFGNBLO_004100).
Acyl phosphate + sn-Glycerol 3-phosphate => 1-Acyl-sn-glycerol 3-phosphate. Acyl phosphate + sn-Glycerol 3-phosphate <=> 1-Acyl-sn-glycerol 3-phosphate + Orthophosphate (R12241, EC 2.3.1.275). Catalysed by acyl phosphate:glycerol-3-phosphate acyltransferase: plsY (LHFGNBLO_004087).
Digalactosyl-diacylglycerol => 1,2-Diacyl-3-beta-D-galactosyl-sn-glycerol. Digalactosyl-diacylglycerol + H2O <=> 1,2-Diacyl-3-beta-D-galactosyl-sn-glycerol + D-Galactose (R04470, EC 3.2.1.22). Catalysed by alpha-galactosidase: LHFGNBLO_002957.
Glycerone => Glycerone phosphate. ATP + Glycerone <=> ADP + Glycerone phosphate (R01011, EC 2.7.1.29). Catalysed by glycerone kinase: LHFGNBLO_000465.
Glycerone => Glycerone phosphate. Phosphoenolpyruvate + Glycerone <=> Pyruvate + Glycerone phosphate (R01012, EC 2.7.1.121). Catalysed by phosphoenolpyruvate---glycerone phosphotransferase subunit DhaK: dhaK (LHFGNBLO_000471), dhaK (LHFGNBLO_002975); phosphoenolpyruvate---glycerone phosphotransferase subunit DhaL: dhaL (LHFGNBLO_000466), dhaL (LHFGNBLO_002974).
D-Glyceraldehyde <=> D-Glycerate. D-Glyceraldehyde + NAD+ + H2O <=> D-Glycerate + NADH + H+ (R01752, EC 1.2.1.3). Catalysed by aldehyde dehydrogenase (NAD+): LHFGNBLO_000650.
Acyl-[acyl-carrier protein] => Acyl phosphate. Acyl-[acyl-carrier protein] + Orthophosphate <=> Acyl phosphate + Acyl-carrier protein (R12240, EC 2.3.1.274). Catalysed by phosphate acyltransferase: plsX (LHFGNBLO_004344).
